iBif452 (SophiaSantos/DesignOptimizationMicrobialCommunities): Reactions with no subsystem
Organism: an organism or community that the file does not name
49 reactions.

- O-Acetyl-L-homoserine_C6H11NO4 + L-Cysteine => L-Cystathionine + H+ + Acetate in the cytosol. RHEA_30934, no gene assigned.
- L-Serine_C3H7NO3 + L-Homocysteine <=> L-Cystathionine + H2O_H2O in the cytosol. RHEA_10115, no gene assigned.
- H2O_H2O + ATP + Deamino-NAD+_C21H26N6O15P2 + L-Glutamine => AMP + H+ + NAD+_C21H27N7O14P2 + L-Glutamate_C5H9NO4 + Diphosphate_H4O7P2 in the cytosol. RHEA_24387, no gene assigned.
- UTP + H2O_H2O <=> H+ + Diphosphate_H4O7P2 + UMP in the cytosol. NTPP91, no gene assigned.
- 4 H2O_H2O + UDPglucose_C15H24N2O17P2 + UDPgalactose + 2 dTDP-L-rhamnose <=> 2 dTDP + 5 H+ + UMP + capsular polysaccharide linkage unit, LPL specific_C30H59O32P1 + UDP in the cytosol. CPSS_LPL2, no gene assigned.
- 0.05684 L-Tryptophan + 45 H2O_H2O + 0.2411 L-Aspartate + 0.02617 dTTP + 0.2158 L-Serine_C3H7NO3 + 0.3432 L-Lysine + 0.1294 capsular polysaccharide linkage unit, LPL specific_C30H59O32P1 + 0.2411 L-Asparagine + 0.2958 L-Arginine + 0.02617 dATP + 0.1379 L-Tyrosine + 0.001831 NAD+_C21H27N7O14P2 + 0.1335 CTP + 0.2905 L-Isoleucine_C6H13NO2 + 0.09158 L-Cysteine + 0.6126 Glycine + 0.1441 UTP + 0.124 Crosslinked peptideglycan_C203H318N28O87P2 + 0.2211 L-Proline + 0.000223 10-Formyltetrahydrofolate + 0.2632 L-Glutamate_C5H9NO4 + 0.02702 dGTP + 45 ATP + 0.02702 dCTP + 0.2151 GTP + 0.2632 L-Glutamine + 0.1537 L-Methionine + 0.000223 5,10-Methylenetetrahydrofolate + 0.000447 NADP+_C21H28N7O17P3 + 0.5137 L-Alanine + 0.4232 L-Valine + 0.011843 Ammonium_H3N + 0.2537 L-Threonine + 0.404 L-Leucine + 0.09474 L-Histidine + 0.1759 L-Phenylalanine => 45 H+ + 0.7739 Diphosphate_H4O7P2 + 45 Phosphate_H3O4P + 45 ADP_C10H15N5O10P2 in the cytosol. BIOMASS, no gene assigned.
- 5-Formyltetrahydrofolate + ATP <=> 5,10-Methenyltetrahydrofolate_C20H21N7O6 + Phosphate_H3O4P + ADP_C10H15N5O10P2 in the cytosol. RHEA_10491, no gene assigned.
- L-aspartyl-tRNAAsn_C14H22NO13PR + H2O_H2O + ATP + L-Glutamine <=> 2 H+ + L-Glutamate_C5H9NO4 + Asn-tRNAAsn_C14H23N2O12PR + Phosphate_H3O4P + ADP_C10H15N5O10P2 in the cytosol. RHEA_14516, no gene assigned.
- H2O_H2O + ATP + L-Glutamyl-tRNAGln_C20H28N6O13PR + L-Glutamine <=> 2 H+ + L-Glutamate_C5H9NO4 + Gln-tRNAGln_C20H29N7O12PR + Phosphate_H3O4P + ADP_C10H15N5O10P2 in the cytosol. RHEA_17524, no gene assigned.
- L-Glutamate_C5H9NO4 + 2-oxo-4-methylthiobutanoate_C5H8O3S => 2-Oxoglutarate + L-Methionine in the cytosol. BAT2_4, no gene assigned.
- NADH + 2-Oxoglutarate + L-Glutamine => NAD+_C21H27N7O14P2 + 2 L-Glutamate_C5H9NO4 in the cytosol. RHEA_13756, no gene assigned.
- Dihydropteroate + L-Glutamate_C5H9NO4 + ATP => H+ + 7,8-Dihydrofolate + Phosphate_H3O4P + ADP_C10H15N5O10P2 in the cytosol. DHFS1, no gene assigned.
- Phosphate_H3O4P + D-Fructose 6-phosphate_C6H13O9P => H2O_H2O + D-Erythrose 4-phosphate + Acetyl phosphate in the cytosol. F6PP_bifido_shunt, no gene assigned.
- H2O_H2O + N-Acetyl-D-glucosamine(anhydrous)N-Acetylmuramyl-tripeptide_C34H52N6O19 => N-Acetyl-D-glucosamine + 1,6-anhydrous-N-Acetylmuramyl-tripeptide_C26H39N5O14 in the cytosol. AGM3PH1, no gene assigned.
- 2 H2O_H2O + Undecaprenyl-diphospho-N-acetylmuramoyl-(N-acetylglucosamine)-L-ala-D-glu-meso-2,6-diaminopimeloyl-D-ala-D-ala => Crosslinked peptideglycan_C203H318N28O87P2 + Undecaprenyl diphosphate_C55H92O7P2 + 2 D-Alanine in the cytosol. RXN_11302, no gene assigned.
- H2O_H2O + NAD+_C21H27N7O14P2 + L-Phenylalanine <=> H+ + Ammonium_H3N + NADH + Phenylpyruvate in the cytosol. RHEA_21411, no gene assigned.
- Ammonium_H3N + D-Fructose 6-phosphate_C6H13O9P => H2O_H2O + D-Glucosamine 6-phosphate_C6H14NO8P in the cytosol. RHEA_12175, no gene assigned.
- H2O_H2O + H+ + CTP <=> UTP + Ammonium_H3N in the cytosol. RHEA_30338, no gene assigned.
- O-Succinyl-L-homoserine <=> H+ + 2-Oxobutanoate + Ammonium_H3N + Succinate_C4H6O4 in the cytosol. YML082W, no gene assigned.
- H2O_H2O + Guanosine <=> Guanine + D-Ribose in the cytosol. RHEA_30774, no gene assigned.
- Guanine + 5-Phospho-alpha-D-ribose 1-diphosphate => GMP + Diphosphate_H4O7P2 in the cytosol. GUAPRT1, no gene assigned.
- H2O_H2O + Adenosine_C10H13N5O4 <=> Adenine_C5H5N5 + D-Ribose in the cytosol. RHEA_18672, no gene assigned.
- H2O_H2O + Thiamin_C12H17N4OS <=> H+ + 4-Methyl-5-(2-hydroxyethyl)-thiazole_C6H9NOS + 4-Amino-5-hydroxymethyl-2-methylpyrimidine in the cytosol. RHEA_17512, no gene assigned.
- H2O_H2O + ATP => H+ + Phosphate_H3O4P + ADP_C10H15N5O10P2 in the cytosol. RHEA_13068, no gene assigned.
- Erythro-4-hydroxy-L-Glutamate + 2-Oxoglutarate <=> L-Glutamate_C5H9NO4 + D-4-hydroxy-2-Oxoglutarate in the cytosol. RHEA_10483, no gene assigned.
- L-Glutamate_C5H9NO4 + N2-Acetyl-L-ornithine <=> Ornithine + N-Acetyl-L-Glutamate in the cytosol. SOTA11, no gene assigned.
- NAD+_C21H27N7O14P2 + NADPH_C21H30N7O17P3 => NADP+_C21H28N7O17P3 + NADH in the cytosol. NADTRHD1, no gene assigned.
- NADP+_C21H28N7O17P3 + H+ + 2 Reduced ferredoxin_X <=> 2 Oxidized ferredoxin_X + NADPH_C21H30N7O17P3 in the cytosol. FLDR, no gene assigned.
- L-1-pyrroline-3-hydroxy-5-carboxylate + NADPH_C21H30N7O17P3 => NADP+_C21H28N7O17P3 + trans-4-hydroxy-L-proline_C5H9NO3 in the cytosol. PRO3_2, no gene assigned.
- H+ + NADPH_C21H30N7O17P3 + flavodoxin (oxidized)_X => NADP+_C21H28N7O17P3 + flavodoxin (reduced)_XH2 in the cytosol. FLDR1, no gene assigned.
- NAD+_C21H27N7O14P2 + Dihydrolipoamide => NADH + Lipoamide in the cytosol. LPD1, no gene assigned.
- D-Xylulose_C5H10O5 + H+ + NADH <=> Xylitol + NAD+_C21H27N7O14P2 in the cytosol. RHEA_20436, no gene assigned.
- 2-Oxoglutarate + L-Phenylalanine => L-Glutamate_C5H9NO4 + Phenylpyruvate in the cytosol. PHETA, no gene assigned. Closed in the default model.
- 5-Methyltetrahydropteroyltri-L-glutamate + L-Homocysteine => Tetrahydropteroyltri-L-glutamate + L-Methionine in the cytosol. RHEA_21199, no gene assigned.
- L-Aspartate <=> D-Aspartate in the cytosol. RHEA_14976, no gene assigned.
- D-Glucose_C6H12O6 + ATP => D-Glucose 6-phosphate + H+ + ADP_C10H15N5O10P2 in the cytosol. HEX4, no gene assigned.
- D-Glucose 6-phosphate => 1D-myo-inositol 3-phosphate_C6H11O9P in the cytosol. INO1, no gene assigned.
- 1-(indol-3-yl)glycerol 3-phosphate + L-Serine_C3H7NO3 => L-Tryptophan + Glyceraldehyde 3-phosphate in the cytosol. TRP5, no gene assigned.
- D-Ribulose 5-phosphate + Glyceraldehyde 3-phosphate + L-Glutamine => 3 H2O_H2O + H+ + L-Glutamate_C5H9NO4 + Pyridoxal 5'-phosphate_C8H10NO6P + Phosphate_H3O4P in the cytosol. RHEA_31510, no gene assigned.
- L-Alanine + 3-Methyl-2-oxobutanoate_C5H8O3 => Pyruvate + L-Valine in the cytosol. VPAMT, no gene assigned.
- Pyruvate + GTP <=> GDP + H+ + Phosphoenolpyruvate_C3H5O6P in the cytosol. RHEA_30298, no gene assigned.
- Pyruvate + dGTP <=> H+ + Phosphoenolpyruvate_C3H5O6P + dGDP in the cytosol. RHEA_30794, no gene assigned.
- dATP + Pyruvate <=> H+ + Phosphoenolpyruvate_C3H5O6P + dADP in the cytosol. RHEA_30730, no gene assigned.
- Thiamin_C12H17N4OS + ATP => AMP + Thiamin Diphosphate_C12H18N4O7P2S in the cytosol. THI80_1, no gene assigned.
- ATP + Thiamin Diphosphate_C12H18N4O7P2S => Thiamin Triphosphate_C12H19N4O10P3S + ADP_C10H15N5O10P2 in the cytosol. THI80_2, no gene assigned.
- L-1-pyrroline-3-hydroxy-5-carboxylate + NADH => NAD+_C21H27N7O14P2 + trans-4-hydroxy-L-proline_C5H9NO3 in the cytosol. PRO3_3, no gene assigned.
- O-Acetyl-L-homoserine_C6H11NO4 + Methanethiol_CH4S => Acetate + L-Methionine in the cytosol. MET17_1, no gene assigned.
- Fumarate + (S)-Dihydroorotate => Orotate + Succinate_C4H6O4 in the cytosol. DHORD8, no gene assigned.
- Maltose <=> Trehalose in the cytosol. RHEA_15148, no gene assigned.